# Biosynthesis of nucleotide sugars - Allomuricauda ruestringensis
KEGG pathway mrs01250
Organism: Allomuricauda ruestringensis (Prokaryotes > Bacteria > Bacteroidota > Flagellimonas)
The steps and any description are KEGG's general ones. This genome's genes are matched to them by orthology.
Class: Pathway map

## CMP-KDO biosynthesis, ribulose-5P => CMP-KDO (module M00063, complete in this genome)
1) D-Ribulose 5-phosphate => D-Arabinose 5-phosphate. D-Arabinose 5-phosphate <=> D-Ribulose 5-phosphate (R01530, EC 5.3.1.13). Catalysed by arabinose-5-phosphate isomerase: Murru_0302.
2) D-Arabinose 5-phosphate => 3-Deoxy-D-manno-octulosonate 8-phosphate. 3-Deoxy-D-manno-octulosonate 8-phosphate + Orthophosphate <=> Phosphoenolpyruvate + D-Arabinose 5-phosphate + H2O (R03254, EC 2.5.1.55). Catalysed by 2-dehydro-3-deoxyphosphooctonate aldolase (KDO 8-P synthase): Murru_0518.
3) 3-Deoxy-D-manno-octulosonate 8-phosphate => 3-Deoxy-D-manno-octulosonate. 3-Deoxy-D-manno-octulosonate 8-phosphate + H2O <=> 3-Deoxy-D-manno-octulosonate + Orthophosphate (R03350, EC 3.1.3.45). Catalysed by 3-deoxy-D-manno-octulosonate 8-phosphate phosphatase (KDO 8-P phosphatase): Murru_2957.
4) 3-Deoxy-D-manno-octulosonate => CMP-3-deoxy-D-manno-octulosonate. CTP + 3-Deoxy-D-manno-octulosonate <=> Diphosphate + CMP-3-deoxy-D-manno-octulosonate (R03351, EC 2.7.7.38). Catalysed by 3-deoxy-manno-octulosonate cytidylyltransferase (CMP-KDO synthetase): Murru_2435.

## dTDP-L-Rha biosynthesis, Glc-1P => dTDP-L-Rha (module M00793, complete in this genome)
1) D-Glucose 1-phosphate => dTDP-glucose. dTTP + D-Glucose 1-phosphate <=> Diphosphate + dTDP-glucose (R02328, EC 2.7.7.24). Catalysed by glucose-1-phosphate thymidylyltransferase: Murru_1356, Murru_1401, Murru_2109.
2) dTDP-glucose => dTDP-4-oxo-6-deoxy-D-glucose. dTDP-glucose <=> dTDP-4-oxo-6-deoxy-D-glucose + H2O (R06513, EC 4.2.1.46). Catalysed by dTDP-glucose 4,6-dehydratase: Murru_1355, Murru_1373.
3) dTDP-4-oxo-6-deoxy-D-glucose <=> dTDP-4-dehydro-beta-L-rhamnose (R06514, EC 5.1.3.13). Catalysed by dTDP-4-dehydrorhamnose 3,5-epimerase: Murru_1357.
4) dTDP-4-dehydro-beta-L-rhamnose => dTDP-L-rhamnose. dTDP-L-rhamnose + NADP+ <=> dTDP-4-dehydro-beta-L-rhamnose + NADPH + H+ (R02777, EC 1.1.1.133). Catalysed by dTDP-4-dehydrorhamnose reductase: Murru_1354.

## GDP-Man biosynthesis, Fru-6P => GDP-Man (module M01000, complete in this genome)
1) D-Fructose 6-phosphate <=> D-Mannose 6-phosphate. D-Mannose 6-phosphate <=> D-Fructose 6-phosphate (R00772, EC 5.3.1.8). Catalysed by mannose-6-phosphate isomerase: Murru_2178.
2) D-Mannose 6-phosphate <=> D-Mannose 1-phosphate (R01818, EC 5.4.2.8). Catalysed by phosphomannomutase: Murru_3165.
3) D-Mannose 1-phosphate => GDP-mannose. GTP + D-Mannose 1-phosphate <=> Diphosphate + GDP-mannose (R00885, EC 2.7.7.13). Catalysed by mannose-1-phosphate guanylyltransferase: Murru_0729.

## UDP-GlcA/GalA biosynthesis, UDP-Glc => UDP-GlcA => UDP-GalA (module M00999, complete in this genome)
1) UDP-glucose => UDP-glucuronate. UDP-glucose + H2O + 2 NAD+ <=> UDP-glucuronate + 2 NADH + 2 H+ (R00286, EC 1.1.1.22). Catalysed by UDPglucose 6-dehydrogenase: Murru_2325.
2) UDP-glucuronate <=> UDP-D-galacturonate (R01385, EC 5.1.3.6). Catalysed by UDP-glucuronate 4-epimerase: Murru_2323.

## UDP-Galf biosynthesis, UDP-Glc => UDP-Galf (module M01004, complete in this genome)
1) UDP-glucose <=> UDP-alpha-D-galactose (R00291, EC 5.1.3.2). Catalysed by UDP-glucose 4-epimerase: Murru_1798.
2) UDP-alpha-D-galactose <=> UDP-alpha-D-galactofuranose (R00505, EC 5.4.99.9). Catalysed by UDP-galactopyranose mutase: Murru_0337.

## UDP-MurNAc biosynthesis, Fru-6P => UDP-MurNAc (module M00995, partly present)
1) D-Fructose 6-phosphate => D-Glucosamine 6-phosphate. L-Glutamine + D-Fructose 6-phosphate <=> L-Glutamate + D-Glucosamine 6-phosphate (R00768, EC 2.6.1.16). Catalysed by glutamine---fructose-6-phosphate transaminase (isomerizing): Murru_1078.
2) D-Glucosamine 6-phosphate => alpha-D-Glucosamine 1-phosphate. Reaction R02060. No gene is listed for this step.
3) alpha-D-Glucosamine 1-phosphate => N-Acetyl-alpha-D-glucosamine 1-phosphate. Reaction R05332. No gene is listed for this step.
4) N-Acetyl-alpha-D-glucosamine 1-phosphate => UDP-N-acetyl-alpha-D-glucosamine. Reaction R00416. No gene is listed for this step.
5) UDP-N-acetyl-alpha-D-glucosamine => UDP-N-acetyl-3-(1-carboxyvinyl)-D-glucosamine. Phosphoenolpyruvate + UDP-N-acetyl-alpha-D-glucosamine <=> UDP-N-acetyl-3-(1-carboxyvinyl)-D-glucosamine + Orthophosphate (R00660, EC 2.5.1.7). Catalysed by UDP-N-acetylglucosamine 1-carboxyvinyltransferase: Murru_2942.
6) UDP-N-acetyl-3-(1-carboxyvinyl)-D-glucosamine => UDP-N-acetylmuramate. UDP-N-acetylmuramate + NAD+ <=> UDP-N-acetyl-3-(1-carboxyvinyl)-D-glucosamine + NADH + H+ (R03191, EC 1.3.1.98). Catalysed by UDP-N-acetylmuramate dehydrogenase: Murru_2101. Alternatively: UDP-N-acetylmuramate + NADP+ <=> UDP-N-acetyl-3-(1-carboxyvinyl)-D-glucosamine + NADPH + H+ (R03192, EC 1.3.1.98). Catalysed by UDP-N-acetylmuramate dehydrogenase: Murru_2101.

## UDP-Glc biosynthesis, Glc => UDP-Glc (module M00549, partly present)
1) alpha-D-Glucose => alpha-D-Glucose 6-phosphate. ATP + alpha-D-Glucose <=> ADP + alpha-D-Glucose 6-phosphate (R01786, EC 2.7.1.2). Catalysed by glucokinase: Murru_1789, Murru_3327. Alternatively: Polyphosphate + alpha-D-Glucose <=> Polyphosphate + alpha-D-Glucose 6-phosphate (R02189, EC 2.7.1.63). Catalysed by polyphosphate glucokinase: Murru_0513.
2) alpha-D-Glucose 6-phosphate => D-Glucose 1-phosphate. D-Glucose 1-phosphate <=> alpha-D-Glucose 6-phosphate (R00959, EC 5.4.2.2). Catalysed by phosphoglucomutase: Murru_0088.
3) D-Glucose 1-phosphate => UDP-glucose. Reaction R00289. No gene is listed for this step.

## Further reactions
UDP-2-acetamido-2-deoxy-alpha-D-ribo-hex-3-uluronate => UDP-2-acetamido-3-amino-2,3-dideoxy-alpha-D-glucuronate. UDP-2-acetamido-2-deoxy-alpha-D-ribo-hex-3-uluronate + L-Glutamate <=> UDP-2-acetamido-3-amino-2,3-dideoxy-alpha-D-glucuronate + 2-Oxoglutarate (R10141, EC 2.6.1.98). Catalysed by UDP-2-acetamido-2-deoxy-ribo-hexuluronate aminotransferase: Murru_1797.
1,6-Anhydro-N-acetyl-beta-muramate => N-Acetylmuramic acid 6-phosphate. ATP + 1,6-Anhydro-N-acetyl-beta-muramate + H2O <=> ADP + N-Acetylmuramic acid 6-phosphate (R12755, EC 2.7.1.170). Catalysed by anhydro-N-acetylmuramic acid kinase: Murru_0240.
alpha-D-Galactose => alpha-D-Galactose 1-phosphate. ATP + alpha-D-Galactose <=> ADP + alpha-D-Galactose 1-phosphate (R01092, EC 2.7.1.6). Catalysed by galactokinase: Murru_0564, Murru_2108.
alpha-D-Glucose 6-phosphate <=> D-Fructose 6-phosphate (R13199, EC 5.3.1.9). Catalysed by glucose-6-phosphate isomerase: Murru_1112.
UDP-L-arabinose <=> UDP-L-arabinofuranose (R09009, EC 5.4.99.9). Catalysed by UDP-galactopyranose mutase: Murru_0337.
D-Fructose => D-Fructose 6-phosphate. ATP + D-Fructose <=> ADP + D-Fructose 6-phosphate (R00760, EC 2.7.1.4). Catalysed by fructokinase: Murru_1172.

## Modules complete in this genome
CMP-KDO biosynthesis, ribulose-5P => CMP-KDO (M00063)
dTDP-L-Rha biosynthesis, Glc-1P => dTDP-L-Rha (M00793)
UDP-GlcA/GalA biosynthesis, UDP-Glc => UDP-GlcA => UDP-GalA (M00999)
UDP-Galf biosynthesis, UDP-Glc => UDP-Galf (M01004)
GDP-Man biosynthesis, Fru-6P => GDP-Man (M01000)
